modelPP_Hemoglobin (edkerk/pcSecYeastSpecies): Reactions with no subsystem (part 60 of 115)
Organism: Komagataella phaffii GS115
18080 reactions and 849 genes.

12149. Biding of PAS_chr2-1_0778-SRPC-SRC to the translocator SEC61C alternative SRCPC and SRC dissociation
   2 H2O + 2 GTP + PAS_chr2-1_0778_translocate_2 => H+ + 2 Phosphate + 2 GDP + PAS_chr2-1_0778_translocate_3  (cytoplasm)

12150. PAS_chr2-1_0778_ERNG_NG_OSTC_complex ER N-glycosylation
   (Glc)3(GlcNAc)2(Man)9(PP-Dol)1 + PAS_chr2-1_0778 => Dolichyl phosphate + PAS_chr2-1_0778_G3M9  (endoplasmic reticulum)

12151. PAS_chr2-1_0778_ERNG_FLI_NG_Cwh41p_complex ER Glycan trimming I
   H2O + PAS_chr2-1_0778_G3M9 => D-Glucose + PAS_chr2-1_0778_G2M9  (endoplasmic reticulum)

12152. PAS_chr2-1_0778_ERNG_FLII_NG_Rot2p_complex ER Glycan trimming II
   H2O + PAS_chr2-1_0778_G2M9 => D-Glucose + PAS_chr2-1_0778_G1M9  (endoplasmic reticulum)

12153. PAS_chr2-1_0778_ERNG_FLIII_NG_Rot2p_complex ER Glycan trimming III
   H2O + PAS_chr2-1_0778_G1M9 => D-Glucose + PAS_chr2-1_0778_M9  (endoplasmic reticulum)

12154. PAS_chr2-1_0778_ERNG_FLIV_NG_Mns1p_complex ER demanosylation I
   H2O + PAS_chr2-1_0778_M9 => D-Mannose + PAS_chr2-1_0778_M8  (endoplasmic reticulum)

12155. PAS_chr2-1_0778_M8_s_COPII_normal_ERGL1A_sec_Sec12p_Sar1p_Sec23p_Sec24p_Erv29p_Bet1p_Bos1p_complex Pre budding complex forming for soluble proteins
   H2O + GTP + PAS_chr2-1_0778_M8 => Phosphate + H+ + GDP + PAS_chr2-1_0778_M8_COP_coated  (endoplasmic reticulum)

12156. PAS_chr2-1_0778_M8_s_COPII_normal_ERGL1A_sec_Sec12p_Sar1p_Shl23p_Lst1p_Erv29p_Bet1p_Bos1p_complex Pre budding complex forming for soluble proteins
   H2O + GTP + PAS_chr2-1_0778_M8 => Phosphate + H+ + GDP + PAS_chr2-1_0778_M8_COP_coated  (endoplasmic reticulum)

12157. PAS chr2-1 0778 M9 ERAD misfold sec Kar2p complex
   23 ATP + 23 H2O + PAS_chr2-1_0778_M9 => 23 ADP + 23 Phosphate + 23 H+ + PAS_chr2-1_0778_M9_misf  (endoplasmic reticulum)

12158. PAS chr2-1 0778 M9 ERAD2B
   PAS_chr2-1_0778_M9_misf => PAS_chr2-1_0778_M9_misf_G1  (endoplasmic reticulum)

12159. PAS_chr2-1_0778_M9_ER demanosylation_s_ERAD3A_sec_Mns1p_complex
   H2O + PAS_chr2-1_0778_M9_misf_G1 => D-Mannose + PAS_chr2-1_0778_M9_misf_G2  (endoplasmic reticulum)

12160. PAS_chr2-1_0778_M9_ERNG_FL_NG_Htm1p_Pdi1P complex ER demanosylation
   H2O + PAS_chr2-1_0778_M9_misf_G2 => D-Mannose + PAS_chr2-1_0778_M9_misf_G3  (endoplasmic reticulum)

12161. PAS chr2-1 0778 M9 GPImisfoldII
   PAS_chr2-1_0778_M9_misf_G3 => PAS_chr2-1_0778_M9_misf_G4  (endoplasmic reticulum)

12162. PAS_chr2-1_0778_M9_Survaliancecplx formation of misfoled protein_Yos9p_Hrd3p_Hrd1p_Usa1p_Der1p
   PAS_chr2-1_0778_M9_misf_G4 => PAS_chr2-1_0778_M9_misf_G5  (endoplasmic reticulum)

12163. PAS chr2-1 0778 M9 cycle accumulation
   PAS_chr2-1_0778_M9_misf => PAS_chr2-1_0778_M9_misf2  (endoplasmic reticulum)

12164. PAS chr2-1 0778 M9 cycle accumulation sec acc kar2p complex
   230 ATP + 230 H2O + PAS_chr2-1_0778_M9_misf2 => 230 ADP + 230 Phosphate + 230 H+ + PAS_chr2-1_0778_M9_misfolding_acc  (endoplasmic reticulum)

12165. PAS_chr2-1_0785 folding into c
   PAS_chr2-1_0785_peptide => PAS_chr2-1_0785_folding  (cytoplasm)

12166. PAS_chr2-1_0785 Misfolding
   PAS_chr2-1_0785_folding => PAS_chr2-1_0785_misfolding  (cytoplasm)

12167. PAS_chr2-1_0785 Misfolding
   PAS_chr2-1_0785_misfolding => PAS_chr2-1_0785_subunit  (cytoplasm)

12168. r_PAS_chr2-1_0785_subunit_degradation
   911 H2O + 911 ATP + PAS_chr2-1_0785_subunit => 911 H+ + 911 Phosphate + 28 L-Glutamine + 44 L-Glutamate + 911 ADP + 9 L-Methionine + 43 L-Serine + 50 L-Alanine + 38 L-Aspartate + 47 Glycine + 31 L-Asparagine + 25 L-Arginine + 10 L-Tryptophan + 22 L-Phenylalanine + 61 L-Lysine + 29 L-Tyrosine + 45 L-Threonine + 9 L-Cysteine + 66 L-Leucine + 14 L-Histidine + 56 L-Valine + 22 L-Proline + 53 L-Isoleucine  (cytoplasm)

12169. PAS_chr2-1_0787 signal peptide recognition
   PAS_chr2-1_0787_peptide => PAS_chr2-1_0787_translocate_1  (cytoplasm)

12170. PAS_chr2-1_0787 signal peptide recognition
   PAS_chr2-1_0787_translocate_1 => PAS_chr2-1_0787_translocate_2  (cytoplasm)

12171. Biding of PAS_chr2-1_0787-SRPC-SRC to the translocator SEC61C SRCPC and SRC dissociation
   2 H2O + 2 GTP + PAS_chr2-1_0787_translocate_2 => H+ + 2 Phosphate + 2 GDP + PAS_chr2-1_0787_translocate_3  (cytoplasm)

12172. Biding of PAS_chr2-1_0787-SRPC-SRC to the translocator SEC61C alternative SRCPC and SRC dissociation
   2 H2O + 2 GTP + PAS_chr2-1_0787_translocate_2 => H+ + 2 Phosphate + 2 GDP + PAS_chr2-1_0787_translocate_3  (cytoplasm)

12173. PAS_chr2-1_0787_OG_EROG_Pmt2p_Pmt5p_Pmt1p_Pmt6p_Pmt4p_complex ER O-glycosylation
   Dolichyl phosphate D-mannose + PAS_chr2-1_0787 => Dolichyl phosphate + PAS_chr2-1_0787_OG_M1  (endoplasmic reticulum)

12174. PAS_chr2-1_0787_OG_M1_ERNG_NG_OSTC_complex ER N-glycosylation
   8 (Glc)3(GlcNAc)2(Man)9(PP-Dol)1 + PAS_chr2-1_0787_OG_M1 => 8 Dolichyl phosphate + PAS_chr2-1_0787_OG_M1_G3M9  (endoplasmic reticulum)

12175. PAS_chr2-1_0787_OG_M1_ERNG_FLI_NG_Cwh41p_complex ER Glycan trimming I
   8 H2O + PAS_chr2-1_0787_OG_M1_G3M9 => 8 D-Glucose + PAS_chr2-1_0787_OG_M1_G2M9  (endoplasmic reticulum)

12176. PAS_chr2-1_0787_OG_M1_ERNG_FLII_NG_Rot2p_complex ER Glycan trimming II
   8 H2O + PAS_chr2-1_0787_OG_M1_G2M9 => 8 D-Glucose + PAS_chr2-1_0787_OG_M1_G1M9  (endoplasmic reticulum)

12177. PAS_chr2-1_0787_OG_M1_ERNG_FLIII_NG_Rot2p_complex ER Glycan trimming III
   8 H2O + PAS_chr2-1_0787_OG_M1_G1M9 => 8 D-Glucose + PAS_chr2-1_0787_OG_M1_M9  (endoplasmic reticulum)

12178. PAS_chr2-1_0787_OG_M1_ERNG_FLIV_NG_Mns1p_complex ER demanosylation I
   8 H2O + PAS_chr2-1_0787_OG_M1_M9 => 8 D-Mannose + PAS_chr2-1_0787_OG_M1_M8  (endoplasmic reticulum)

12179. PAS_chr2-1_0787_OG_M1_M8_COPII_TransM_ERGL1B_sec_Sec12p_Sar1p_Sec23p_Sec24p_Bet1p_Bos1p_complex Pre budding complex forming for soluble proteins
   H2O + GTP + PAS_chr2-1_0787_OG_M1_M8 => Phosphate + H+ + GDP + PAS_chr2-1_0787_OG_M1_M8_COP_coated  (endoplasmic reticulum)

12180. PAS_chr2-1_0787_OG_M1_M8_COPII_TransM_ERGL1B_sec_Sec12p_Sar1p_Shl23p_Lst1p_Bet1p_Bos1p_complex Pre budding complex forming for soluble proteins
   H2O + GTP + PAS_chr2-1_0787_OG_M1_M8 => Phosphate + H+ + GDP + PAS_chr2-1_0787_OG_M1_M8_COP_coated  (endoplasmic reticulum)

12181. PAS chr2-1 0787 OG M1 M9 ERAD misfold sec Kar2p complex
   16 ATP + 16 H2O + PAS_chr2-1_0787_OG_M1_M9 => 16 ADP + 16 Phosphate + 16 H+ + PAS_chr2-1_0787_OG_M1_M9_misf  (endoplasmic reticulum)

12182. PAS chr2-1 0787 OG M1 M9 ERAD2B
   PAS_chr2-1_0787_OG_M1_M9_misf => PAS_chr2-1_0787_OG_M1_M9_misf_G1  (endoplasmic reticulum)

12183. PAS_chr2-1_0787_OG_M1_M9_ER demanosylation_s_ERAD3A_sec_Mns1p_complex
   8 H2O + PAS_chr2-1_0787_OG_M1_M9_misf_G1 => 8 D-Mannose + PAS_chr2-1_0787_OG_M1_M9_misf_G2  (endoplasmic reticulum)

12184. PAS_chr2-1_0787_OG_M1_M9_ERNG_FL_NG_Htm1p_Pdi1P complex ER demanosylation
   8 H2O + PAS_chr2-1_0787_OG_M1_M9_misf_G2 => 8 D-Mannose + PAS_chr2-1_0787_OG_M1_M9_misf_G3  (endoplasmic reticulum)

12185. PAS chr2-1 0787 OG M1 M9 GPImisfoldII
   PAS_chr2-1_0787_OG_M1_M9_misf_G3 => PAS_chr2-1_0787_OG_M1_M9_misf_G4  (endoplasmic reticulum)

12186. PAS_chr2-1_0787_OG_M1_M9_Survaliancecplx formation of misfoled protein_Yos9p_Hrd3p_Hrd1p_Usa1p_Der1p
   PAS_chr2-1_0787_OG_M1_M9_misf_G4 => PAS_chr2-1_0787_OG_M1_M9_misf_G5  (endoplasmic reticulum)

12187. PAS chr2-1 0787 OG M1 M9 cycle accumulation
   PAS_chr2-1_0787_OG_M1_M9_misf => PAS_chr2-1_0787_OG_M1_M9_misf2  (endoplasmic reticulum)

12188. PAS chr2-1 0787 OG M1 M9 cycle accumulation sec acc kar2p complex
   160 ATP + 160 H2O + PAS_chr2-1_0787_OG_M1_M9_misf2 => 160 ADP + 160 Phosphate + 160 H+ + PAS_chr2-1_0787_OG_M1_M9_misfolding_acc  (endoplasmic reticulum)

12189. PAS_chr2-1_0794_Post_translation_PSTA_sec_RAC_complex
   PAS_chr2-1_0794_peptide => PAS_chr2-1_0794_translocate_1  (cytoplasm)

12190. PAS_chr2-1_0794_Post_translation_PSTA_sec_Ssa1_Ydj1_Snl1_complex
   H2O + ATP + PAS_chr2-1_0794_translocate_1 => H+ + Phosphate + ADP + PAS_chr2-1_0794_translocate_2  (cytoplasm)

12191. PAS_chr2-1_0794_Post_translation_PSTA_sec_SEC61SEC63C_complex
   PAS_chr2-1_0794_translocate_2 => PAS_chr2-1_0794_translocate_3  (cytoplasm)

12192. PAS_chr2-1_0807_Post_translation_PSTA_sec_RAC_complex
   PAS_chr2-1_0807_peptide => PAS_chr2-1_0807_translocate_1  (cytoplasm)

12193. PAS_chr2-1_0807_Post_translation_PSTA_sec_Ssa1_Ydj1_Snl1_complex
   H2O + ATP + PAS_chr2-1_0807_translocate_1 => H+ + Phosphate + ADP + PAS_chr2-1_0807_translocate_2  (cytoplasm)

12194. PAS_chr2-1_0807_Post_translation_PSTA_sec_SEC61SEC63C_complex
   PAS_chr2-1_0807_translocate_2 => PAS_chr2-1_0807_translocate_3  (cytoplasm)

12195. PAS_chr2-1_0807_ERNG_NG_OSTC_complex ER N-glycosylation
   2 (Glc)3(GlcNAc)2(Man)9(PP-Dol)1 + PAS_chr2-1_0807 => 2 Dolichyl phosphate + PAS_chr2-1_0807_G3M9  (endoplasmic reticulum)

12196. PAS_chr2-1_0807_ERNG_FLI_NG_Cwh41p_complex ER Glycan trimming I
   2 H2O + PAS_chr2-1_0807_G3M9 => 2 D-Glucose + PAS_chr2-1_0807_G2M9  (endoplasmic reticulum)

12197. PAS_chr2-1_0807_ERNG_FLII_NG_Rot2p_complex ER Glycan trimming II
   2 H2O + PAS_chr2-1_0807_G2M9 => 2 D-Glucose + PAS_chr2-1_0807_G1M9  (endoplasmic reticulum)

12198. PAS_chr2-1_0807_ERNG_FLIII_NG_Rot2p_complex ER Glycan trimming III
   2 H2O + PAS_chr2-1_0807_G1M9 => 2 D-Glucose + PAS_chr2-1_0807_M9  (endoplasmic reticulum)

12199. PAS_chr2-1_0807_ERNG_FLIV_NG_Mns1p_complex ER demanosylation I
   2 H2O + PAS_chr2-1_0807_M9 => 2 D-Mannose + PAS_chr2-1_0807_M8  (endoplasmic reticulum)

12200. PAS_chr2-1_0807_M8_COPII_TransM_ERGL1B_sec_Sec12p_Sar1p_Sec23p_Sec24p_Bet1p_Bos1p_complex Pre budding complex forming for soluble proteins
   H2O + GTP + PAS_chr2-1_0807_M8 => Phosphate + H+ + GDP + PAS_chr2-1_0807_M8_COP_coated  (endoplasmic reticulum)

12201. PAS_chr2-1_0807_M8_COPII_TransM_ERGL1B_sec_Sec12p_Sar1p_Shl23p_Lst1p_Bet1p_Bos1p_complex Pre budding complex forming for soluble proteins
   H2O + GTP + PAS_chr2-1_0807_M8 => Phosphate + H+ + GDP + PAS_chr2-1_0807_M8_COP_coated  (endoplasmic reticulum)

12202. PAS chr2-1 0807 M9 ERAD misfold sec Kar2p complex
   41 ATP + 41 H2O + PAS_chr2-1_0807_M9 => 41 ADP + 41 Phosphate + 41 H+ + PAS_chr2-1_0807_M9_misf  (endoplasmic reticulum)

12203. PAS chr2-1 0807 M9 ERAD2B
   PAS_chr2-1_0807_M9_misf => PAS_chr2-1_0807_M9_misf_G1  (endoplasmic reticulum)

12204. PAS_chr2-1_0807_M9_ER demanosylation_s_ERAD3A_sec_Mns1p_complex
   2 H2O + PAS_chr2-1_0807_M9_misf_G1 => 2 D-Mannose + PAS_chr2-1_0807_M9_misf_G2  (endoplasmic reticulum)

12205. PAS_chr2-1_0807_M9_ERNG_FL_NG_Htm1p_Pdi1P complex ER demanosylation
   2 H2O + PAS_chr2-1_0807_M9_misf_G2 => 2 D-Mannose + PAS_chr2-1_0807_M9_misf_G3  (endoplasmic reticulum)

12206. PAS chr2-1 0807 M9 GPImisfoldII
   PAS_chr2-1_0807_M9_misf_G3 => PAS_chr2-1_0807_M9_misf_G4  (endoplasmic reticulum)

12207. PAS_chr2-1_0807_M9_Survaliancecplx formation of misfoled protein_Yos9p_Hrd3p_Hrd1p_Usa1p_Der1p
   PAS_chr2-1_0807_M9_misf_G4 => PAS_chr2-1_0807_M9_misf_G5  (endoplasmic reticulum)

12208. PAS chr2-1 0807 M9 cycle accumulation
   PAS_chr2-1_0807_M9_misf => PAS_chr2-1_0807_M9_misf2  (endoplasmic reticulum)

12209. PAS chr2-1 0807 M9 cycle accumulation sec acc kar2p complex
   410 ATP + 410 H2O + PAS_chr2-1_0807_M9_misf2 => 410 ADP + 410 Phosphate + 410 H+ + PAS_chr2-1_0807_M9_misfolding_acc  (endoplasmic reticulum)

12210. PAS_chr2-1_0850_Post_translation_PSTA_sec_RAC_complex
   PAS_chr2-1_0850_peptide => PAS_chr2-1_0850_translocate_1  (cytoplasm)

12211. PAS_chr2-1_0850_Post_translation_PSTA_sec_Ssa1_Ydj1_Snl1_complex
   H2O + ATP + PAS_chr2-1_0850_translocate_1 => H+ + Phosphate + ADP + PAS_chr2-1_0850_translocate_2  (cytoplasm)

12212. PAS_chr2-1_0850_Post_translation_PSTA_sec_SEC61SEC63C_complex
   PAS_chr2-1_0850_translocate_2 => PAS_chr2-1_0850_translocate_3  (cytoplasm)

12213. PAS_chr2-1_0870 folding into c
   PAS_chr2-1_0870_peptide => PAS_chr2-1_0870_folding  (cytoplasm)

12214. PAS_chr2-1_0870 Misfolding
   PAS_chr2-1_0870_folding => PAS_chr2-1_0870_misfolding  (cytoplasm)

12215. PAS_chr2-1_0870 Misfolding
   PAS_chr2-1_0870_misfolding => PAS_chr2-1_0870_subunit  (cytoplasm)

12216. r_PAS_chr2-1_0870_subunit_degradation
   843 H2O + 843 ATP + PAS_chr2-1_0870_subunit => 843 H+ + 843 Phosphate + 28 L-Glutamine + 50 L-Glutamate + 843 ADP + 10 L-Methionine + 59 L-Serine + 20 L-Alanine + 45 L-Aspartate + 29 Glycine + 47 L-Asparagine + 32 L-Arginine + 7 L-Tryptophan + 27 L-Phenylalanine + 48 L-Lysine + 28 L-Tyrosine + 37 L-Threonine + 7 L-Cysteine + 74 L-Leucine + 16 L-Histidine + 28 L-Valine + 23 L-Proline + 35 L-Isoleucine  (cytoplasm)

12217. PAS_chr2-1_0871 folding into c
   PAS_chr2-1_0871_peptide => PAS_chr2-1_0871_folding  (cytoplasm)

12218. PAS_chr2-1_0871 Misfolding
   PAS_chr2-1_0871_folding => PAS_chr2-1_0871_misfolding  (cytoplasm)

12219. PAS_chr2-1_0871 Misfolding
   PAS_chr2-1_0871_misfolding => PAS_chr2-1_0871_subunit  (cytoplasm)

12220. r_PAS_chr2-1_0871_subunit_degradation
   691 H2O + 691 ATP + PAS_chr2-1_0871_subunit => 691 H+ + 691 Phosphate + 22 L-Glutamine + 35 L-Glutamate + 691 ADP + 10 L-Methionine + 41 L-Serine + 31 L-Alanine + 65 L-Aspartate + 31 Glycine + 28 L-Asparagine + 19 L-Arginine + 5 L-Tryptophan + 12 L-Phenylalanine + 37 L-Lysine + 6 L-Tyrosine + 33 L-Threonine + 4 L-Cysteine + 43 L-Leucine + 11 L-Histidine + 32 L-Valine + 32 L-Proline + 36 L-Isoleucine  (cytoplasm)

12221. PAS_chr2-1_0878_Post_translation_PSTA_sec_RAC_complex
   PAS_chr2-1_0878_peptide => PAS_chr2-1_0878_translocate_1  (cytoplasm)

12222. PAS_chr2-1_0878_Post_translation_PSTA_sec_Ssa1_Ydj1_Snl1_complex
   H2O + ATP + PAS_chr2-1_0878_translocate_1 => H+ + Phosphate + ADP + PAS_chr2-1_0878_translocate_2  (cytoplasm)

12223. PAS_chr2-1_0878_Post_translation_PSTA_sec_SEC61SEC63C_complex
   PAS_chr2-1_0878_translocate_2 => PAS_chr2-1_0878_translocate_3  (cytoplasm)

12224. PAS_chr2-1_0878_ERNG_NG_OSTC_complex ER N-glycosylation
   2 (Glc)3(GlcNAc)2(Man)9(PP-Dol)1 + PAS_chr2-1_0878 => 2 Dolichyl phosphate + PAS_chr2-1_0878_G3M9  (endoplasmic reticulum)

12225. PAS_chr2-1_0878_ERNG_FLI_NG_Cwh41p_complex ER Glycan trimming I
   2 H2O + PAS_chr2-1_0878_G3M9 => 2 D-Glucose + PAS_chr2-1_0878_G2M9  (endoplasmic reticulum)

12226. PAS_chr2-1_0878_ERNG_FLII_NG_Rot2p_complex ER Glycan trimming II
   2 H2O + PAS_chr2-1_0878_G2M9 => 2 D-Glucose + PAS_chr2-1_0878_G1M9  (endoplasmic reticulum)

12227. PAS_chr2-1_0878_ERNG_FLIII_NG_Rot2p_complex ER Glycan trimming III
   2 H2O + PAS_chr2-1_0878_G1M9 => 2 D-Glucose + PAS_chr2-1_0878_M9  (endoplasmic reticulum)

12228. PAS_chr2-1_0878_ERNG_FLIV_NG_Mns1p_complex ER demanosylation I
   2 H2O + PAS_chr2-1_0878_M9 => 2 D-Mannose + PAS_chr2-1_0878_M8  (endoplasmic reticulum)

12229. PAS_chr2-1_0878_M8_COPII_TransM_ERGL1B_sec_Sec12p_Sar1p_Sec23p_Sec24p_Bet1p_Bos1p_complex Pre budding complex forming for soluble proteins
   H2O + GTP + PAS_chr2-1_0878_M8 => Phosphate + H+ + GDP + PAS_chr2-1_0878_M8_COP_coated  (endoplasmic reticulum)

12230. PAS_chr2-1_0878_M8_COPII_TransM_ERGL1B_sec_Sec12p_Sar1p_Shl23p_Lst1p_Bet1p_Bos1p_complex Pre budding complex forming for soluble proteins
   H2O + GTP + PAS_chr2-1_0878_M8 => Phosphate + H+ + GDP + PAS_chr2-1_0878_M8_COP_coated  (endoplasmic reticulum)

12231. PAS chr2-1 0878 M9 ERAD misfold sec Kar2p complex
   16 ATP + 16 H2O + PAS_chr2-1_0878_M9 => 16 ADP + 16 Phosphate + 16 H+ + PAS_chr2-1_0878_M9_misf  (endoplasmic reticulum)

12232. PAS chr2-1 0878 M9 ERAD2B
   PAS_chr2-1_0878_M9_misf => PAS_chr2-1_0878_M9_misf_G1  (endoplasmic reticulum)

12233. PAS_chr2-1_0878_M9_ER demanosylation_s_ERAD3A_sec_Mns1p_complex
   2 H2O + PAS_chr2-1_0878_M9_misf_G1 => 2 D-Mannose + PAS_chr2-1_0878_M9_misf_G2  (endoplasmic reticulum)

12234. PAS_chr2-1_0878_M9_ERNG_FL_NG_Htm1p_Pdi1P complex ER demanosylation
   2 H2O + PAS_chr2-1_0878_M9_misf_G2 => 2 D-Mannose + PAS_chr2-1_0878_M9_misf_G3  (endoplasmic reticulum)

12235. PAS chr2-1 0878 M9 GPImisfoldII
   PAS_chr2-1_0878_M9_misf_G3 => PAS_chr2-1_0878_M9_misf_G4  (endoplasmic reticulum)

12236. PAS chr2-1 0878 M9 sec Ubc6p Ubc7p Hrd1p Hrd3p Der1p complex
   PAS_chr2-1_0878_M9_misf_G4 => PAS_chr2-1_0878_M9_misf_G5  (endoplasmic reticulum)

12237. PAS chr2-1 0878 M9 ERADM2 sec Ubc6p Ubc7p Doa10p complex
   PAS_chr2-1_0878_M9_misf_G4 => PAS_chr2-1_0878_M9_misf_G5  (endoplasmic reticulum)

12238. PAS chr2-1 0878 M9 cycle accumulation
   PAS_chr2-1_0878_M9_misf => PAS_chr2-1_0878_M9_misf2  (endoplasmic reticulum)

12239. PAS chr2-1 0878 M9 cycle accumulation sec acc kar2p complex
   160 ATP + 160 H2O + PAS_chr2-1_0878_M9_misf2 => 160 ADP + 160 Phosphate + 160 H+ + PAS_chr2-1_0878_M9_misfolding_acc  (endoplasmic reticulum)

12240. PAS_chr2-1_0885 folding into c
   PAS_chr2-1_0885_peptide => PAS_chr2-1_0885_folding  (cytoplasm)

12241. PAS_chr2-1_0885 Misfolding
   PAS_chr2-1_0885_folding => PAS_chr2-1_0885_misfolding  (cytoplasm)

12242. PAS_chr2-1_0885 Misfolding
   PAS_chr2-1_0885_misfolding => PAS_chr2-1_0885_subunit  (cytoplasm)

12243. r_PAS_chr2-1_0885_subunit_degradation
   380 H2O + 380 ATP + PAS_chr2-1_0885_subunit => 380 H+ + 380 Phosphate + 8 L-Glutamine + 23 L-Glutamate + 380 ADP + 9 L-Methionine + 18 L-Serine + 16 L-Alanine + 19 L-Aspartate + 16 Glycine + 9 L-Asparagine + 7 L-Arginine + 4 L-Tryptophan + 15 L-Phenylalanine + 23 L-Lysine + 12 L-Tyrosine + 14 L-Threonine + 5 L-Cysteine + 29 L-Leucine + 10 L-Histidine + 20 L-Valine + 16 L-Proline + 21 L-Isoleucine  (cytoplasm)

12244. PAS_chr2-2_0009_Post_translation_PSTA_sec_RAC_complex
   PAS_chr2-2_0009_peptide => PAS_chr2-2_0009_translocate_1  (cytoplasm)

12245. PAS_chr2-2_0009_Post_translation_PSTA_sec_Ssa1_Ydj1_Snl1_complex
   H2O + ATP + PAS_chr2-2_0009_translocate_1 => H+ + Phosphate + ADP + PAS_chr2-2_0009_translocate_2  (cytoplasm)

12246. PAS_chr2-2_0009_Post_translation_PSTA_sec_SEC61SEC63C_complex
   PAS_chr2-2_0009_translocate_2 => PAS_chr2-2_0009_translocate_3  (cytoplasm)

12247. PAS_chr2-2_0017_Post_translation_PSTA_sec_RAC_complex
   PAS_chr2-2_0017_peptide => PAS_chr2-2_0017_translocate_1  (cytoplasm)

12248. PAS_chr2-2_0017_Post_translation_PSTA_sec_Ssa1_Ydj1_Snl1_complex
   H2O + ATP + PAS_chr2-2_0017_translocate_1 => H+ + Phosphate + ADP + PAS_chr2-2_0017_translocate_2  (cytoplasm)

12249. PAS_chr2-2_0017_Post_translation_PSTA_sec_SEC61SEC63C_complex
   PAS_chr2-2_0017_translocate_2 => PAS_chr2-2_0017_translocate_3  (cytoplasm)

12250. PAS_chr2-2_0017_ERNG_NG_OSTC_complex ER N-glycosylation
   4 (Glc)3(GlcNAc)2(Man)9(PP-Dol)1 + PAS_chr2-2_0017 => 4 Dolichyl phosphate + PAS_chr2-2_0017_G3M9  (endoplasmic reticulum)

12251. PAS_chr2-2_0017_ERNG_FLI_NG_Cwh41p_complex ER Glycan trimming I
   4 H2O + PAS_chr2-2_0017_G3M9 => 4 D-Glucose + PAS_chr2-2_0017_G2M9  (endoplasmic reticulum)

12252. PAS_chr2-2_0017_ERNG_FLII_NG_Rot2p_complex ER Glycan trimming II
   4 H2O + PAS_chr2-2_0017_G2M9 => 4 D-Glucose + PAS_chr2-2_0017_G1M9  (endoplasmic reticulum)

12253. PAS_chr2-2_0017_ERNG_FLIII_NG_Rot2p_complex ER Glycan trimming III
   4 H2O + PAS_chr2-2_0017_G1M9 => 4 D-Glucose + PAS_chr2-2_0017_M9  (endoplasmic reticulum)

12254. PAS_chr2-2_0017_ERNG_FLIV_NG_Mns1p_complex ER demanosylation I
   4 H2O + PAS_chr2-2_0017_M9 => 4 D-Mannose + PAS_chr2-2_0017_M8  (endoplasmic reticulum)

12255. PAS_chr2-2_0017_M8_COPII_TransM_ERGL1B_sec_Sec12p_Sar1p_Sec23p_Sec24p_Bet1p_Bos1p_complex Pre budding complex forming for soluble proteins
   H2O + GTP + PAS_chr2-2_0017_M8 => Phosphate + H+ + GDP + PAS_chr2-2_0017_M8_COP_coated  (endoplasmic reticulum)

12256. PAS_chr2-2_0017_M8_COPII_TransM_ERGL1B_sec_Sec12p_Sar1p_Shl23p_Lst1p_Bet1p_Bos1p_complex Pre budding complex forming for soluble proteins
   H2O + GTP + PAS_chr2-2_0017_M8 => Phosphate + H+ + GDP + PAS_chr2-2_0017_M8_COP_coated  (endoplasmic reticulum)

12257. PAS chr2-2 0017 M9 ERAD misfold sec Kar2p complex
   16 ATP + 16 H2O + PAS_chr2-2_0017_M9 => 16 ADP + 16 Phosphate + 16 H+ + PAS_chr2-2_0017_M9_misf  (endoplasmic reticulum)

12258. PAS chr2-2 0017 M9 ERAD2B
   PAS_chr2-2_0017_M9_misf => PAS_chr2-2_0017_M9_misf_G1  (endoplasmic reticulum)

12259. PAS_chr2-2_0017_M9_ER demanosylation_s_ERAD3A_sec_Mns1p_complex
   4 H2O + PAS_chr2-2_0017_M9_misf_G1 => 4 D-Mannose + PAS_chr2-2_0017_M9_misf_G2  (endoplasmic reticulum)

12260. PAS_chr2-2_0017_M9_ERNG_FL_NG_Htm1p_Pdi1P complex ER demanosylation
   4 H2O + PAS_chr2-2_0017_M9_misf_G2 => 4 D-Mannose + PAS_chr2-2_0017_M9_misf_G3  (endoplasmic reticulum)

12261. PAS chr2-2 0017 M9 GPImisfoldII
   PAS_chr2-2_0017_M9_misf_G3 => PAS_chr2-2_0017_M9_misf_G4  (endoplasmic reticulum)

12262. PAS_chr2-2_0017_M9_Survaliancecplx formation of misfoled protein_Yos9p_Hrd3p_Hrd1p_Usa1p_Der1p
   PAS_chr2-2_0017_M9_misf_G4 => PAS_chr2-2_0017_M9_misf_G5  (endoplasmic reticulum)

12263. PAS chr2-2 0017 M9 cycle accumulation
   PAS_chr2-2_0017_M9_misf => PAS_chr2-2_0017_M9_misf2  (endoplasmic reticulum)

12264. PAS chr2-2 0017 M9 cycle accumulation sec acc kar2p complex
   160 ATP + 160 H2O + PAS_chr2-2_0017_M9_misf2 => 160 ADP + 160 Phosphate + 160 H+ + PAS_chr2-2_0017_M9_misfolding_acc  (endoplasmic reticulum)

12265. PAS_chr2-2_0021_Post_translation_PSTA_sec_RAC_complex
   PAS_chr2-2_0021_peptide => PAS_chr2-2_0021_translocate_1  (cytoplasm)

12266. PAS_chr2-2_0021_Post_translation_PSTA_sec_Ssa1_Ydj1_Snl1_complex
   H2O + ATP + PAS_chr2-2_0021_translocate_1 => H+ + Phosphate + ADP + PAS_chr2-2_0021_translocate_2  (cytoplasm)

12267. PAS_chr2-2_0021_Post_translation_PSTA_sec_SEC61SEC63C_complex
   PAS_chr2-2_0021_translocate_2 => PAS_chr2-2_0021_translocate_3  (cytoplasm)

12268. PAS_chr2-2_0024 folding into c
   PAS_chr2-2_0024_peptide => PAS_chr2-2_0024_folding  (cytoplasm)

12269. PAS_chr2-2_0024 Misfolding
   PAS_chr2-2_0024_folding => PAS_chr2-2_0024_misfolding  (cytoplasm)

12270. PAS_chr2-2_0024 Misfolding
   PAS_chr2-2_0024_misfolding => PAS_chr2-2_0024_subunit  (cytoplasm)

12271. r_PAS_chr2-2_0024_subunit_degradation
   1526 H2O + 1526 ATP + PAS_chr2-2_0024_subunit => 1526 H+ + 1526 Phosphate + 39 L-Glutamine + 84 L-Glutamate + 1526 ADP + 33 L-Methionine + 66 L-Serine + 112 L-Alanine + 67 L-Aspartate + 86 Glycine + 47 L-Asparagine + 62 L-Arginine + 8 L-Tryptophan + 42 L-Phenylalanine + 65 L-Lysine + 36 L-Tyrosine + 62 L-Threonine + 11 L-Cysteine + 95 L-Leucine + 27 L-Histidine + 96 L-Valine + 58 L-Proline + 79 L-Isoleucine  (cytoplasm)

12272. PAS_chr2-2_0034 folding into c
   PAS_chr2-2_0034_peptide => PAS_chr2-2_0034_folding  (cytoplasm)

12273. PAS_chr2-2_0034 Misfolding
   PAS_chr2-2_0034_folding => PAS_chr2-2_0034_misfolding  (cytoplasm)

12274. PAS_chr2-2_0034 Misfolding
   PAS_chr2-2_0034_misfolding => PAS_chr2-2_0034_subunit  (cytoplasm)

12275. r_PAS_chr2-2_0034_subunit_degradation
   386 H2O + 386 ATP + PAS_chr2-2_0034_subunit => 386 H+ + 386 Phosphate + 8 L-Glutamine + 18 L-Glutamate + 386 ADP + 6 L-Methionine + 20 L-Serine + 27 L-Alanine + 18 L-Aspartate + 25 Glycine + 9 L-Asparagine + 11 L-Arginine + 2 L-Tryptophan + 12 L-Phenylalanine + 21 L-Lysine + 10 L-Tyrosine + 18 L-Threonine + 3 L-Cysteine + 37 L-Leucine + 5 L-Histidine + 24 L-Valine + 13 L-Proline + 11 L-Isoleucine  (cytoplasm)

12276. PAS_chr2-2_0035_Post_translation_PSTA_sec_RAC_complex
   PAS_chr2-2_0035_peptide => PAS_chr2-2_0035_translocate_1  (cytoplasm)

12277. PAS_chr2-2_0035_Post_translation_PSTA_sec_Ssa1_Ydj1_Snl1_complex
   H2O + ATP + PAS_chr2-2_0035_translocate_1 => H+ + Phosphate + ADP + PAS_chr2-2_0035_translocate_2  (cytoplasm)

12278. PAS_chr2-2_0035_Post_translation_PSTA_sec_SEC61SEC63C_complex
   PAS_chr2-2_0035_translocate_2 => PAS_chr2-2_0035_translocate_3  (cytoplasm)

12279. PAS_chr2-2_0036_Post_translation_PSTA_sec_RAC_complex
   PAS_chr2-2_0036_peptide => PAS_chr2-2_0036_translocate_1  (cytoplasm)

12280. PAS_chr2-2_0036_Post_translation_PSTA_sec_Ssa1_Ydj1_Snl1_complex
   H2O + ATP + PAS_chr2-2_0036_translocate_1 => H+ + Phosphate + ADP + PAS_chr2-2_0036_translocate_2  (cytoplasm)

12281. PAS_chr2-2_0036_Post_translation_PSTA_sec_SEC61SEC63C_complex
   PAS_chr2-2_0036_translocate_2 => PAS_chr2-2_0036_translocate_3  (cytoplasm)

12282. PAS_chr2-2_0036_ERNG_NG_OSTC_complex ER N-glycosylation
   (Glc)3(GlcNAc)2(Man)9(PP-Dol)1 + PAS_chr2-2_0036 => Dolichyl phosphate + PAS_chr2-2_0036_G3M9  (endoplasmic reticulum)

12283. PAS_chr2-2_0036_ERNG_FLI_NG_Cwh41p_complex ER Glycan trimming I
   H2O + PAS_chr2-2_0036_G3M9 => D-Glucose + PAS_chr2-2_0036_G2M9  (endoplasmic reticulum)

12284. PAS_chr2-2_0036_ERNG_FLII_NG_Rot2p_complex ER Glycan trimming II
   H2O + PAS_chr2-2_0036_G2M9 => D-Glucose + PAS_chr2-2_0036_G1M9  (endoplasmic reticulum)

12285. PAS_chr2-2_0036_ERNG_FLIII_NG_Rot2p_complex ER Glycan trimming III
   H2O + PAS_chr2-2_0036_G1M9 => D-Glucose + PAS_chr2-2_0036_M9  (endoplasmic reticulum)

12286. PAS_chr2-2_0036_ERNG_FLIV_NG_Mns1p_complex ER demanosylation I
   H2O + PAS_chr2-2_0036_M9 => D-Mannose + PAS_chr2-2_0036_M8  (endoplasmic reticulum)

12287. PAS_chr2-2_0036_M8_COPII_TransM_ERGL1B_sec_Sec12p_Sar1p_Sec23p_Sec24p_Bet1p_Bos1p_complex Pre budding complex forming for soluble proteins
   H2O + GTP + PAS_chr2-2_0036_M8 => Phosphate + H+ + GDP + PAS_chr2-2_0036_M8_COP_coated  (endoplasmic reticulum)

12288. PAS_chr2-2_0036_M8_COPII_TransM_ERGL1B_sec_Sec12p_Sar1p_Shl23p_Lst1p_Bet1p_Bos1p_complex Pre budding complex forming for soluble proteins
   H2O + GTP + PAS_chr2-2_0036_M8 => Phosphate + H+ + GDP + PAS_chr2-2_0036_M8_COP_coated  (endoplasmic reticulum)

12289. PAS chr2-2 0036 M9 ERAD misfold sec Kar2p complex
   15 ATP + 15 H2O + PAS_chr2-2_0036_M9 => 15 ADP + 15 Phosphate + 15 H+ + PAS_chr2-2_0036_M9_misf  (endoplasmic reticulum)

12290. PAS chr2-2 0036 M9 ERAD2B
   PAS_chr2-2_0036_M9_misf => PAS_chr2-2_0036_M9_misf_G1  (endoplasmic reticulum)

12291. PAS_chr2-2_0036_M9_ER demanosylation_s_ERAD3A_sec_Mns1p_complex
   H2O + PAS_chr2-2_0036_M9_misf_G1 => D-Mannose + PAS_chr2-2_0036_M9_misf_G2  (endoplasmic reticulum)

12292. PAS_chr2-2_0036_M9_ERNG_FL_NG_Htm1p_Pdi1P complex ER demanosylation
   H2O + PAS_chr2-2_0036_M9_misf_G2 => D-Mannose + PAS_chr2-2_0036_M9_misf_G3  (endoplasmic reticulum)

12293. PAS chr2-2 0036 M9 GPImisfoldII
   PAS_chr2-2_0036_M9_misf_G3 => PAS_chr2-2_0036_M9_misf_G4  (endoplasmic reticulum)

12294. PAS chr2-2 0036 M9 sec Ubc6p Ubc7p Hrd1p Hrd3p Der1p complex
   PAS_chr2-2_0036_M9_misf_G4 => PAS_chr2-2_0036_M9_misf_G5  (endoplasmic reticulum)

12295. PAS chr2-2 0036 M9 ERADM2 sec Ubc6p Ubc7p Doa10p complex
   PAS_chr2-2_0036_M9_misf_G4 => PAS_chr2-2_0036_M9_misf_G5  (endoplasmic reticulum)

12296. PAS chr2-2 0036 M9 cycle accumulation
   PAS_chr2-2_0036_M9_misf => PAS_chr2-2_0036_M9_misf2  (endoplasmic reticulum)

12297. PAS chr2-2 0036 M9 cycle accumulation sec acc kar2p complex
   150 ATP + 150 H2O + PAS_chr2-2_0036_M9_misf2 => 150 ADP + 150 Phosphate + 150 H+ + PAS_chr2-2_0036_M9_misfolding_acc  (endoplasmic reticulum)

12298. PAS_chr2-2_0039_Post_translation_PSTA_sec_RAC_complex
   PAS_chr2-2_0039_peptide => PAS_chr2-2_0039_translocate_1  (cytoplasm)

12299. PAS_chr2-2_0039_Post_translation_PSTA_sec_Ssa1_Ydj1_Snl1_complex
   H2O + ATP + PAS_chr2-2_0039_translocate_1 => H+ + Phosphate + ADP + PAS_chr2-2_0039_translocate_2  (cytoplasm)

12300. PAS_chr2-2_0039_Post_translation_PSTA_sec_SEC61SEC63C_complex
   PAS_chr2-2_0039_translocate_2 => PAS_chr2-2_0039_translocate_3  (cytoplasm)

12301. PAS_chr2-2_0039_ERNG_NG_OSTC_complex ER N-glycosylation
   (Glc)3(GlcNAc)2(Man)9(PP-Dol)1 + PAS_chr2-2_0039 => Dolichyl phosphate + PAS_chr2-2_0039_G3M9  (endoplasmic reticulum)

12302. PAS_chr2-2_0039_ERNG_FLI_NG_Cwh41p_complex ER Glycan trimming I
   H2O + PAS_chr2-2_0039_G3M9 => D-Glucose + PAS_chr2-2_0039_G2M9  (endoplasmic reticulum)

12303. PAS_chr2-2_0039_ERNG_FLII_NG_Rot2p_complex ER Glycan trimming II
   H2O + PAS_chr2-2_0039_G2M9 => D-Glucose + PAS_chr2-2_0039_G1M9  (endoplasmic reticulum)

12304. PAS_chr2-2_0039_ERNG_FLIII_NG_Rot2p_complex ER Glycan trimming III
   H2O + PAS_chr2-2_0039_G1M9 => D-Glucose + PAS_chr2-2_0039_M9  (endoplasmic reticulum)

12305. PAS_chr2-2_0039_ERNG_FLIV_NG_Mns1p_complex ER demanosylation I
   H2O + PAS_chr2-2_0039_M9 => D-Mannose + PAS_chr2-2_0039_M8  (endoplasmic reticulum)

12306. PAS_chr2-2_0039_M8_COPII_TransM_ERGL1B_sec_Sec12p_Sar1p_Sec23p_Sec24p_Bet1p_Bos1p_complex Pre budding complex forming for soluble proteins
   H2O + GTP + PAS_chr2-2_0039_M8 => Phosphate + H+ + GDP + PAS_chr2-2_0039_M8_COP_coated  (endoplasmic reticulum)

12307. PAS_chr2-2_0039_M8_COPII_TransM_ERGL1B_sec_Sec12p_Sar1p_Shl23p_Lst1p_Bet1p_Bos1p_complex Pre budding complex forming for soluble proteins
   H2O + GTP + PAS_chr2-2_0039_M8 => Phosphate + H+ + GDP + PAS_chr2-2_0039_M8_COP_coated  (endoplasmic reticulum)

12308. PAS chr2-2 0039 M9 ERAD misfold sec Kar2p complex
   14 ATP + 14 H2O + PAS_chr2-2_0039_M9 => 14 ADP + 14 Phosphate + 14 H+ + PAS_chr2-2_0039_M9_misf  (endoplasmic reticulum)

12309. PAS chr2-2 0039 M9 ERAD2B
   PAS_chr2-2_0039_M9_misf => PAS_chr2-2_0039_M9_misf_G1  (endoplasmic reticulum)

12310. PAS_chr2-2_0039_M9_ER demanosylation_s_ERAD3A_sec_Mns1p_complex
   H2O + PAS_chr2-2_0039_M9_misf_G1 => D-Mannose + PAS_chr2-2_0039_M9_misf_G2  (endoplasmic reticulum)

12311. PAS_chr2-2_0039_M9_ERNG_FL_NG_Htm1p_Pdi1P complex ER demanosylation
   H2O + PAS_chr2-2_0039_M9_misf_G2 => D-Mannose + PAS_chr2-2_0039_M9_misf_G3  (endoplasmic reticulum)

12312. PAS chr2-2 0039 M9 GPImisfoldII
   PAS_chr2-2_0039_M9_misf_G3 => PAS_chr2-2_0039_M9_misf_G4  (endoplasmic reticulum)

12313. PAS chr2-2 0039 M9 sec Ubc6p Ubc7p Hrd1p Hrd3p Der1p complex
   PAS_chr2-2_0039_M9_misf_G4 => PAS_chr2-2_0039_M9_misf_G5  (endoplasmic reticulum)

12314. PAS chr2-2 0039 M9 ERADM2 sec Ubc6p Ubc7p Doa10p complex
   PAS_chr2-2_0039_M9_misf_G4 => PAS_chr2-2_0039_M9_misf_G5  (endoplasmic reticulum)

12315. PAS chr2-2 0039 M9 cycle accumulation
   PAS_chr2-2_0039_M9_misf => PAS_chr2-2_0039_M9_misf2  (endoplasmic reticulum)

12316. PAS chr2-2 0039 M9 cycle accumulation sec acc kar2p complex
   140 ATP + 140 H2O + PAS_chr2-2_0039_M9_misf2 => 140 ADP + 140 Phosphate + 140 H+ + PAS_chr2-2_0039_M9_misfolding_acc  (endoplasmic reticulum)

12317. PAS_chr2-2_0044_Post_translation_PSTA_sec_RAC_complex
   PAS_chr2-2_0044_peptide => PAS_chr2-2_0044_translocate_1  (cytoplasm)

12318. PAS_chr2-2_0044_Post_translation_PSTA_sec_Ssa1_Ydj1_Snl1_complex
   H2O + ATP + PAS_chr2-2_0044_translocate_1 => H+ + Phosphate + ADP + PAS_chr2-2_0044_translocate_2  (cytoplasm)

12319. PAS_chr2-2_0044_Post_translation_PSTA_sec_SEC61SEC63C_complex
   PAS_chr2-2_0044_translocate_2 => PAS_chr2-2_0044_translocate_3  (cytoplasm)

12320. PAS_chr2-2_0048_Post_translation_PSTA_sec_RAC_complex
   PAS_chr2-2_0048_peptide => PAS_chr2-2_0048_translocate_1  (cytoplasm)

12321. PAS_chr2-2_0048_Post_translation_PSTA_sec_Ssa1_Ydj1_Snl1_complex
   H2O + ATP + PAS_chr2-2_0048_translocate_1 => H+ + Phosphate + ADP + PAS_chr2-2_0048_translocate_2  (cytoplasm)

12322. PAS_chr2-2_0048_Post_translation_PSTA_sec_SEC61SEC63C_complex
   PAS_chr2-2_0048_translocate_2 => PAS_chr2-2_0048_translocate_3  (cytoplasm)

12323. PAS_chr2-2_0053 folding into c
   PAS_chr2-2_0053_peptide => PAS_chr2-2_0053_folding  (cytoplasm)

12324. PAS_chr2-2_0053 Misfolding
   PAS_chr2-2_0053_folding => PAS_chr2-2_0053_misfolding  (cytoplasm)

12325. PAS_chr2-2_0053 Misfolding
   PAS_chr2-2_0053_misfolding => PAS_chr2-2_0053_subunit  (cytoplasm)

12326. r_PAS_chr2-2_0053_subunit_degradation
   326 H2O + 326 ATP + PAS_chr2-2_0053_subunit => 326 H+ + 326 Phosphate + 10 L-Glutamine + 19 L-Glutamate + 326 ADP + 5 L-Methionine + 19 L-Serine + 9 L-Alanine + 21 L-Aspartate + 19 Glycine + 10 L-Asparagine + 12 L-Arginine + 3 L-Tryptophan + 17 L-Phenylalanine + 19 L-Lysine + 9 L-Tyrosine + 16 L-Threonine + 2 L-Cysteine + 23 L-Leucine + 4 L-Histidine + 14 L-Valine + 6 L-Proline + 15 L-Isoleucine  (cytoplasm)

12327. PAS_chr2-2_0059 folding into c
   PAS_chr2-2_0059_peptide => PAS_chr2-2_0059_folding  (cytoplasm)

12328. PAS_chr2-2_0059 Misfolding
   PAS_chr2-2_0059_folding => PAS_chr2-2_0059_misfolding  (cytoplasm)

12329. PAS_chr2-2_0059 Misfolding
   PAS_chr2-2_0059_misfolding => PAS_chr2-2_0059_subunit  (cytoplasm)

12330. r_PAS_chr2-2_0059_subunit_degradation
   197 H2O + 197 ATP + PAS_chr2-2_0059_subunit => 197 H+ + 197 Phosphate + 3 L-Glutamine + 11 L-Glutamate + 197 ADP + 4 L-Methionine + 11 L-Serine + 11 L-Alanine + 8 L-Aspartate + 12 Glycine + 5 L-Asparagine + 7 L-Arginine + 4 L-Tryptophan + 6 L-Phenylalanine + 11 L-Lysine + 5 L-Tyrosine + 8 L-Threonine + 18 L-Leucine + 2 L-Histidine + 11 L-Valine + 8 L-Proline + 8 L-Isoleucine  (cytoplasm)

12331. PAS_chr2-2_0060 folding into c
   PAS_chr2-2_0060_peptide => PAS_chr2-2_0060_folding  (cytoplasm)

12332. PAS_chr2-2_0060 Misfolding
   PAS_chr2-2_0060_folding => PAS_chr2-2_0060_misfolding  (cytoplasm)

12333. PAS_chr2-2_0060 Misfolding
   PAS_chr2-2_0060_misfolding => PAS_chr2-2_0060_subunit  (cytoplasm)

12334. r_PAS_chr2-2_0060_subunit_degradation
   1003 H2O + 1003 ATP + PAS_chr2-2_0060_subunit => 1003 H+ + 1003 Phosphate + 27 L-Glutamine + 67 L-Glutamate + 1003 ADP + 14 L-Methionine + 67 L-Serine + 38 L-Alanine + 52 L-Aspartate + 40 Glycine + 39 L-Asparagine + 53 L-Arginine + 6 L-Tryptophan + 32 L-Phenylalanine + 52 L-Lysine + 26 L-Tyrosine + 44 L-Threonine + 4 L-Cysteine + 67 L-Leucine + 15 L-Histidine + 49 L-Valine + 41 L-Proline + 40 L-Isoleucine  (cytoplasm)

12335. PAS_chr2-2_0063_Post_translation_PSTA_sec_RAC_complex
   PAS_chr2-2_0063_peptide => PAS_chr2-2_0063_translocate_1  (cytoplasm)

12336. PAS_chr2-2_0063_Post_translation_PSTA_sec_Ssa1_Ydj1_Snl1_complex
   H2O + ATP + PAS_chr2-2_0063_translocate_1 => H+ + Phosphate + ADP + PAS_chr2-2_0063_translocate_2  (cytoplasm)

12337. PAS_chr2-2_0063_Post_translation_PSTA_sec_SEC61SEC63C_complex
   PAS_chr2-2_0063_translocate_2 => PAS_chr2-2_0063_translocate_3  (cytoplasm)

12338. PAS_chr2-2_0065_Post_translation_PSTA_sec_RAC_complex
   PAS_chr2-2_0065_peptide => PAS_chr2-2_0065_translocate_1  (cytoplasm)

12339. PAS_chr2-2_0065_Post_translation_PSTA_sec_Ssa1_Ydj1_Snl1_complex
   H2O + ATP + PAS_chr2-2_0065_translocate_1 => H+ + Phosphate + ADP + PAS_chr2-2_0065_translocate_2  (cytoplasm)

12340. PAS_chr2-2_0065_Post_translation_PSTA_sec_SEC61SEC63C_complex
   PAS_chr2-2_0065_translocate_2 => PAS_chr2-2_0065_translocate_3  (cytoplasm)

12341. PAS_chr2-2_0070 folding into c
   PAS_chr2-2_0070_peptide => PAS_chr2-2_0070_folding  (cytoplasm)

12342. PAS_chr2-2_0070 Misfolding
   PAS_chr2-2_0070_folding => PAS_chr2-2_0070_misfolding  (cytoplasm)

12343. PAS_chr2-2_0070 Misfolding
   PAS_chr2-2_0070_misfolding => PAS_chr2-2_0070_subunit  (cytoplasm)

12344. r_PAS_chr2-2_0070_subunit_degradation
   386 H2O + 386 ATP + PAS_chr2-2_0070_subunit => 386 H+ + 386 Phosphate + 10 L-Glutamine + 14 L-Glutamate + 386 ADP + 9 L-Methionine + 19 L-Serine + 38 L-Alanine + 18 L-Aspartate + 25 Glycine + 8 L-Asparagine + 24 L-Arginine + 4 L-Tryptophan + 8 L-Phenylalanine + 8 L-Lysine + 5 L-Tyrosine + 10 L-Threonine + 10 L-Cysteine + 34 L-Leucine + 8 L-Histidine + 19 L-Valine + 15 L-Proline + 12 L-Isoleucine  (cytoplasm)

12345. PAS_chr2-2_0075 folding into c
   PAS_chr2-2_0075_peptide => PAS_chr2-2_0075_folding  (cytoplasm)

12346. PAS_chr2-2_0075 Misfolding
   PAS_chr2-2_0075_folding => PAS_chr2-2_0075_misfolding  (cytoplasm)

12347. PAS_chr2-2_0075 Misfolding
   PAS_chr2-2_0075_misfolding => PAS_chr2-2_0075_subunit  (cytoplasm)

12348. r_PAS_chr2-2_0075_subunit_degradation
   925 H2O + 925 ATP + PAS_chr2-2_0075_subunit => 925 H+ + 925 Phosphate + 27 L-Glutamine + 55 L-Glutamate + 925 ADP + 12 L-Methionine + 60 L-Serine + 25 L-Alanine + 42 L-Aspartate + 38 Glycine + 41 L-Asparagine + 24 L-Arginine + 9 L-Tryptophan + 39 L-Phenylalanine + 45 L-Lysine + 30 L-Tyrosine + 36 L-Threonine + 15 L-Cysteine + 66 L-Leucine + 19 L-Histidine + 46 L-Valine + 32 L-Proline + 52 L-Isoleucine  (cytoplasm)

12349. PAS_chr2-2_0076 signal peptide recognition
   PAS_chr2-2_0076_peptide => PAS_chr2-2_0076_translocate_1  (cytoplasm)

12350. PAS_chr2-2_0076 signal peptide recognition
   PAS_chr2-2_0076_translocate_1 => PAS_chr2-2_0076_translocate_2  (cytoplasm)

12351. Biding of PAS_chr2-2_0076-SRPC-SRC to the translocator SEC61C SRCPC and SRC dissociation
   2 H2O + 2 GTP + PAS_chr2-2_0076_translocate_2 => H+ + 2 Phosphate + 2 GDP + PAS_chr2-2_0076_translocate_3  (cytoplasm)

12352. Biding of PAS_chr2-2_0076-SRPC-SRC to the translocator SEC61C alternative SRCPC and SRC dissociation
   2 H2O + 2 GTP + PAS_chr2-2_0076_translocate_2 => H+ + 2 Phosphate + 2 GDP + PAS_chr2-2_0076_translocate_3  (cytoplasm)

12353. PAS_chr2-2_0076_ERNG_NG_OSTC_complex ER N-glycosylation
   3 (Glc)3(GlcNAc)2(Man)9(PP-Dol)1 + PAS_chr2-2_0076 => 3 Dolichyl phosphate + PAS_chr2-2_0076_G3M9  (endoplasmic reticulum)

12354. PAS_chr2-2_0076_ERNG_FLI_NG_Cwh41p_complex ER Glycan trimming I
   3 H2O + PAS_chr2-2_0076_G3M9 => 3 D-Glucose + PAS_chr2-2_0076_G2M9  (endoplasmic reticulum)

12355. PAS_chr2-2_0076_ERNG_FLII_NG_Rot2p_complex ER Glycan trimming II
   3 H2O + PAS_chr2-2_0076_G2M9 => 3 D-Glucose + PAS_chr2-2_0076_G1M9  (endoplasmic reticulum)

12356. PAS_chr2-2_0076_ERNG_FLIII_NG_Rot2p_complex ER Glycan trimming III
   3 H2O + PAS_chr2-2_0076_G1M9 => 3 D-Glucose + PAS_chr2-2_0076_M9  (endoplasmic reticulum)

12357. PAS_chr2-2_0076_ERNG_FLIV_NG_Mns1p_complex ER demanosylation I
   3 H2O + PAS_chr2-2_0076_M9 => 3 D-Mannose + PAS_chr2-2_0076_M8  (endoplasmic reticulum)

12358. PAS_chr2-2_0076_M8_COPII_TransM_ERGL1B_sec_Sec12p_Sar1p_Sec23p_Sec24p_Bet1p_Bos1p_complex Pre budding complex forming for soluble proteins
   H2O + GTP + PAS_chr2-2_0076_M8 => Phosphate + H+ + GDP + PAS_chr2-2_0076_M8_COP_coated  (endoplasmic reticulum)

12359. PAS_chr2-2_0076_M8_COPII_TransM_ERGL1B_sec_Sec12p_Sar1p_Shl23p_Lst1p_Bet1p_Bos1p_complex Pre budding complex forming for soluble proteins
   H2O + GTP + PAS_chr2-2_0076_M8 => Phosphate + H+ + GDP + PAS_chr2-2_0076_M8_COP_coated  (endoplasmic reticulum)

12360. PAS chr2-2 0076 M9 ERAD misfold sec Kar2p complex
   24 ATP + 24 H2O + PAS_chr2-2_0076_M9 => 24 ADP + 24 Phosphate + 24 H+ + PAS_chr2-2_0076_M9_misf  (endoplasmic reticulum)